A KEGG organism pathway
Organism: Sulfolobus sp. S-194 (Prokaryotes > Archaea > Thermoproteota > Sulfolobus)
Projected from a reference pathway through KEGG orthologs, so not all of it need apply to this organism.
Only part of this genome's gene assignments is listed here.

Reaction sequence 1 (genes listed for only part of it)
1) Glycine + NAD+ => ADP-5-ethyl-4-methylthiazole-2-carboxylate. Reaction R12026.
2) ADP-5-ethyl-4-methylthiazole-2-carboxylate => 2-(2-Carboxy-4-methylthiazol-5-yl)ethyl phosphate. Reaction R10711.
3) New starting compound: Aminoimidazole ribotide => 4-Amino-2-methyl-5-(phosphooxymethyl)pyrimidine. Aminoimidazole ribotide + S-Adenosyl-L-methionine <=> 4-Amino-2-methyl-5-(phosphooxymethyl)pyrimidine + 5'-Deoxyadenosine + L-Methionine + Formate + CO (R03472, EC 4.1.99.17). Catalysed by phosphomethylpyrimidine synthase: thiC (EWF20_11970).
4) 4-Amino-2-methyl-5-(phosphooxymethyl)pyrimidine => 4-Amino-5-hydroxymethyl-2-methylpyrimidine diphosphate. ATP + 4-Amino-2-methyl-5-(phosphooxymethyl)pyrimidine <=> ADP + 4-Amino-5-hydroxymethyl-2-methylpyrimidine diphosphate (R04509, EC 2.7.4.7). Catalysed by hydroxymethylpyrimidine kinase / phosphomethylpyrimidine kinase / thiamine-phosphate diphosphorylase: thiD (EWF20_03990).
5) 4-Amino-5-hydroxymethyl-2-methylpyrimidine diphosphate + 2-(2-Carboxy-4-methylthiazol-5-yl)ethyl phosphate => Thiamin monophosphate. 4-Amino-5-hydroxymethyl-2-methylpyrimidine diphosphate + 2-(2-Carboxy-4-methylthiazol-5-yl)ethyl phosphate <=> Thiamin monophosphate + Diphosphate + CO2 (R10712, EC 2.5.1.3). Catalysed by hydroxymethylpyrimidine kinase / phosphomethylpyrimidine kinase / thiamine-phosphate diphosphorylase: thiD.
6) Thiamin monophosphate => Thiamin diphosphate. Reaction R00617.

Reaction sequence 2 (genes listed for only part of it)
1) 5-(2-Hydroxyethyl)-4-methylthiazole => 4-Methyl-5-(2-phosphooxyethyl)thiazole. Reaction R04448.
2) New starting compound: 4-Amino-5-hydroxymethyl-2-methylpyrimidine => 4-Amino-2-methyl-5-(phosphooxymethyl)pyrimidine. ATP + 4-Amino-5-hydroxymethyl-2-methylpyrimidine <=> ADP + 4-Amino-2-methyl-5-(phosphooxymethyl)pyrimidine (R03471, EC 2.7.1.49). Catalysed by hydroxymethylpyrimidine kinase / phosphomethylpyrimidine kinase / thiamine-phosphate diphosphorylase: thiD.
3) 4-Amino-2-methyl-5-(phosphooxymethyl)pyrimidine => 4-Amino-5-hydroxymethyl-2-methylpyrimidine diphosphate. Reaction R04509 (thiD), as in step 4 of reaction sequence 1.
4) 4-Amino-5-hydroxymethyl-2-methylpyrimidine diphosphate + 4-Methyl-5-(2-phosphooxyethyl)thiazole => Thiamin monophosphate. 4-Amino-5-hydroxymethyl-2-methylpyrimidine diphosphate + 4-Methyl-5-(2-phosphooxyethyl)thiazole <=> Diphosphate + Thiamin monophosphate (R03223, EC 2.5.1.3). Catalysed by hydroxymethylpyrimidine kinase / phosphomethylpyrimidine kinase / thiamine-phosphate diphosphorylase: thiD.

Further reactions
Adenylyl-[sulfur-carrier protein] => Thiocarboxy-[sulfur-carrier protein]. [Enzyme]-S-sulfanylcysteine + Adenylyl-[sulfur-carrier protein] + Reduced acceptor <=> AMP + Thiocarboxy-[sulfur-carrier protein] + [Enzyme]-cysteine + Acceptor (R07461, EC 2.8.1.4). Catalysed by tRNA uracil 4-sulfurtransferase: thiI (EWF20_13310).
Thiamine => 4-Amino-5-hydroxymethyl-2-methylpyrimidine + 5-(2-Hydroxyethyl)-4-methylthiazole. Thiamine + H2O <=> 4-Amino-5-hydroxymethyl-2-methylpyrimidine + 5-(2-Hydroxyethyl)-4-methylthiazole + H+ (R02133, EC 3.5.99.2). Catalysed by thiaminase (transcriptional activator TenA): tenA (EWF20_07345).
4-Amino-5-aminomethyl-2-methylpyrimidine => 4-Amino-5-hydroxymethyl-2-methylpyrimidine. 4-Amino-5-aminomethyl-2-methylpyrimidine + H2O <=> 4-Amino-5-hydroxymethyl-2-methylpyrimidine + Ammonia (R09993, EC 3.5.99.2). Catalysed by thiaminase (transcriptional activator TenA): tenA.

Name of this pathway: Thiamine metabolism - Sulfolobus sp. S-194
KEGG pathway sull00730
Class: Metabolism > Metabolism of cofactors and vitamins

Modules complete in this genome
Thiamine biosynthesis, archaea, AIR (+ NAD+) => TMP/TPP (M00896)
